Path2Models BMID000000142599: Glycerophospholipid metabolism
Organism: Gluconacetobacter diazotrophicus (strain ATCC 49037 / DSM 5601 / PAl5)
27 reactions and 38 genes.
The model assigns no subsystems; reactions are grouped by the KEGG pathway of their KEGG reaction, so a group may be only a fragment of its pathway. Arrows are two-way because the pipeline did not curate directions.

reaction | equation | compartment | EC | gene rule | PMID
MNXR58187_i: CDP-diacylglycerol:L-serine 3-phosphatidyltransferase | H(+) + CMP + 3-sn-phosphatidyl-L-serine <=> a CDP-diacylglycerol + L-serine | intracellular | 2.7.8.8 | GDIA_RS15345 or MetaCyc_GJPS_637_MONOMER or MetaCyc_GJPS_3368_MONOMER | -
MNXR5890_i: CTP:phosphatidate cytidyltransferase | H(+) + diphosphate(3-) + a CDP-diacylglycerol <=> H(+) + a 1,2-diacylglycerol-3-phosphate + CTP(3-) | intracellular | 2.7.7.41 | GDIA_RS01875 or MetaCyc_GJPS_2187_MONOMER | -
MNXR7806_i: acyl-CoA:1-acyl-sn-glycerol-3-phosphate 2-O-acyltransferase | a 1,2-diacylglycerol-3-phosphate + CoA <=> 1-acyl-sn-glycerol 3-phosphate + acyl-CoA | intracellular | 2.3.1.51 | GDIA_RS05860 or GDIA_RS15385 or MetaCyc_GJPS_849_MONOMER | -
MNXR6027_i: acyl-CoA:sn-glycerol-3-phosphate 1-O-acyltransferase | CoA + 1-acyl-sn-glycerol 3-phosphate <=> acyl-CoA + sn-glycerol 3-phosphate(2-) | intracellular | 2.3.1.15 | plsY or plsX or MetaCyc_GJPS_3130_MONOMER | -
MNXR59313_i: Phosphatidylglycerol cholinephosphohydrolase | H2O + sn-glycerol 3-phosphate(2-) <=> H(+) + 1,2-diacyl-sn-glycerol + sn-glycerol 3-phosphate(2-) | intracellular | 3.1.4.3 | GDIA_RS03555 or GDIA_RS03565 | -
MNXR26277_i: Phosphatidylcholine cholinephosphohydrolase | H(+) + choline phosphate + 1,2-diacyl-sn-glycerol <=> a 1,2-diacyl-sn-glycero-3-phosphocholine + H2O | intracellular | 3.1.4.3 | GDIA_RS03555 or GDIA_RS03565 or MetaCyc_GJPS_2516_MONOMER | -
MNXR35594_i: S-Adenosyl-L-methionine:phosphatidyl-N-dimethylethanolamine N-methyltransferase | H(+) + a 1,2-diacyl-sn-glycero-3-phosphocholine + S-adenosyl-L-homocysteine <=> S-adenosyl-L-methionine + phosphatidyl-N,N-dimethylethanolamine | intracellular | 2.1.1.16, 2.1.1.71 | GDIA_RS01635 or MetaCyc_GJPS_2139_MONOMER | -
MNXR48573_i: S-Adenosyl-L-methionine:phosphatidyl-N-methylethanolamine N-methyltransferase | H(+) + S-adenosyl-L-homocysteine + phosphatidyl-N,N-dimethylethanolamine <=> S-adenosyl-L-methionine + phosphatidyl-N-methylethanolamine | intracellular | 2.1.1.16, 2.1.1.71 | GDIA_RS01635 or MetaCyc_GJPS_2139_MONOMER | -
MNXR56801_i: S-Adenosyl-L-methionine:phosphatidylethanolamine N-methyltransferase | H(+) + S-adenosyl-L-homocysteine + phosphatidyl-N-methylethanolamine <=> S-adenosyl-L-methionine + sn-glycero-3-phosphoethanolamine zwitterion | intracellular | 2.1.1.17 | GDIA_RS01635 or MetaCyc_GJPS_2139_MONOMER | -
MNXR2803_i: sn-Glycero-3-phosphoethanolamine glycerophosphohydrolase | H2O + sn-glycero-3-phosphoethanolamine zwitterion <=> H(+) + ethanolamine + sn-glycerol 3-phosphate(2-) | intracellular | 3.1.4.2, 3.1.4.46 | GDIA_RS13260 | -
MNXR1921_i: ethanolamine ammonia-lyase (acetaldehyde-forming) | NH4(+) + acetaldehyde <=> ethanolamine | intracellular | 4.3.1.7 | eutC or GDIA_RS11960 or MetaCyc_GJPS_312_MONOMER or MetaCyc_GJPS_316_MONOMER | -
MNXR57369_i: L-1-phosphatidylethanolamine:L-serine phosphatidyltransferase | ethanolamine + 3-sn-phosphatidyl-L-serine <=> sn-glycero-3-phosphoethanolamine zwitterion + L-serine | intracellular | 2.7.8.29 | GDIA_RS15350 | -
MNXR56065_i: Phosphatidylethanolamine ethanolaminephosphohydrolase | H2O + sn-glycero-3-phosphoethanolamine zwitterion <=> phosphoethanolamine + 1,2-diacyl-sn-glycerol | intracellular | 3.1.4.3 | GDIA_RS03555 or GDIA_RS03565 | -
MNXR1417_i: ATP:1,2-diacylglycerol 3-phosphotransferase | H(+) + a 1,2-diacylglycerol-3-phosphate + ADP <=> ATP + 1,2-diacyl-sn-glycerol | intracellular | 2.7.1.107 | MetaCyc_GJPS_1184_MONOMER or MetaCyc_GJPS_2977_MONOMER | -
MNXR56304_i: Phsophatidyl-L-serine carboxy-lyase | H(+) + 3-sn-phosphatidyl-L-serine <=> CO(2) + sn-glycero-3-phosphoethanolamine zwitterion | intracellular | 4.1.1.65 | GDIA_RS15350 or MetaCyc_GJPS_3367_MONOMER | -
MNXR2438_i: sn-Glycerol-3-phosphate:NAD+ 2-oxidoreductase | H(+) + NADH(2-) + glycerone phosphate <=> sn-glycerol 3-phosphate(2-) + NAD(+) | intracellular | 1.1.1.261, 1.1.1.8, 1.1.1.94 | GDIA_RS01505 or MetaCyc_GJPS_269_MONOMER or MetaCyc_GJPS_1783_MONOMER | -
MNXR2439_i: sn-Glycerol-3-phosphate:NADP+ 2-oxidoreductase | H(+) + NADPH + glycerone phosphate <=> NADP(+) + sn-glycerol 3-phosphate(2-) | intracellular | 1.1.1.261, 1.1.1.94 | GDIA_RS01505 or MetaCyc_GJPS_269_MONOMER or MetaCyc_GJPS_1783_MONOMER or MetaCyc_GJPS_2110_MONOMER | -
MNXR55514_i: sn-Glycerol-3-phosphate:(acceptor) 2-oxidoreductase | H(+) + sn-glycerol 3-phosphate(2-) + FAD <=> H(+) + FADH2 + glycerone phosphate | intracellular | 1.1.5.3, 1.1.99.5 | glpD or glpD | -
MNXR56093_i: Phosphatidylglycerophosphate phosphohydrolase | H2O + 3-(3-sn-phosphatidyl)-sn-glycerol 1-phosphate <=> sn-glycerol 3-phosphate(2-) + phosphate | intracellular | 3.1.3.27 | GDIA_RS00905 or MetaCyc_GJPS_1988_MONOMER | -
MNXR2802_i: sn-Glycero-3-phosphocholine glycerophosphohydrolase | H2O + L-alpha-glycerophosphocholine <=> H(+) + sn-glycerol 3-phosphate(2-) + choline | intracellular | 3.1.4.2, 3.1.4.46 | GDIA_RS13260 | -
MNXR25497_i: Phosphatidylcholine phosphatidohydrolase | H(+) + a 1,2-diacylglycerol-3-phosphate + choline <=> a 1,2-diacyl-sn-glycero-3-phosphocholine + H2O | intracellular | 3.1.4.4 | - | -
MNXR56256_i: Phosphatidylcholine 1-acylhydrolase | H(+) + 2-acylglycerophosphocholine + fatty acid anion <=> H(+) + a 1,2-diacyl-sn-glycero-3-phosphocholine + H2O | intracellular | 3.1.1.32 | - | -
MNXR59236_i: Phosphatidylcholine 2-acylhydrolase | H(+) + fatty acid anion + 1-acylglycerophosphocholine <=> H(+) + a 1,2-diacyl-sn-glycero-3-phosphocholine + H2O | intracellular | 3.1.1.4 | - | -
MNXR1099_i: CDP-diacylglycerol:sn-glycerol-3-phosphate 3-phosphatidyltransferase | H(+) + CMP + 3-(3-sn-phosphatidyl)-sn-glycerol 1-phosphate <=> a CDP-diacylglycerol + sn-glycerol 3-phosphate(2-) | intracellular | 2.7.8.5 | pgsA or MetaCyc_GJPS_1853_MONOMER | -
MNXR6664_i: CDP-diacylglycerol phosphatidylhydrolase | H2O + a CDP-diacylglycerol <=> 2 H(+) + a 1,2-diacylglycerol-3-phosphate + CMP | intracellular | 3.6.1.26 | GDIA_RS01190 or MetaCyc_GJPS_2045_MONOMER | -
MNXR59314_i: CDP-diacylglycerol:phosphatidylglycerol 3-phosphatidyltransferase | H(+) + CMP + a cardiolipin <=> a CDP-diacylglycerol + sn-glycerol 3-phosphate(2-) | intracellular | 2.7.8.-, 2.7.8.5 | cls or MetaCyc_GJPS_2002_MONOMER | -
MNXR56282_i: R07390 | alditol + a cardiolipin <=> 2 sn-glycerol 3-phosphate(2-) | intracellular | 2.7.8.- | cls or MetaCyc_GJPS_2002_MONOMER | -

Genes: GDIA_RS15345, MetaCyc_GJPS_637_MONOMER, MetaCyc_GJPS_3368_MONOMER, GDIA_RS05860, GDIA_RS15385, MetaCyc_GJPS_849_MONOMER, plsY, plsX, MetaCyc_GJPS_3130_MONOMER, GDIA_RS03555, GDIA_RS03565, MetaCyc_GJPS_2516_MONOMER, GDIA_RS13260, GDIA_RS01505, MetaCyc_GJPS_269_MONOMER, MetaCyc_GJPS_1783_MONOMER, MetaCyc_GJPS_2110_MONOMER, glpD, eutC, GDIA_RS11960, MetaCyc_GJPS_312_MONOMER, MetaCyc_GJPS_316_MONOMER, GDIA_RS00905, MetaCyc_GJPS_1988_MONOMER, GDIA_RS01875, MetaCyc_GJPS_2187_MONOMER, GDIA_RS15350, MetaCyc_GJPS_3367_MONOMER, GDIA_RS01635, MetaCyc_GJPS_2139_MONOMER, GDIA_RS01190, MetaCyc_GJPS_2045_MONOMER, pgsA, MetaCyc_GJPS_1853_MONOMER, cls, MetaCyc_GJPS_2002_MONOMER, MetaCyc_GJPS_1184_MONOMER, MetaCyc_GJPS_2977_MONOMER